bin_38 (msysbio/microbetag): Pentose phosphate pathway
Organism: an organism or community that the file does not name
14 reactions and 13 genes.
The model file names no subsystems; reactions are grouped by the subsystem or pathway that their identifiers have in BiGG, VMH, KEGG or MetaCyc, so a group may be only a fragment of its pathway.

1. Glucose 6-phosphate dehydrogenase (G6PDH2r), EC 1.1.1.363, 1.1.1.49
   D-Glucose 6-phosphate + NADP+ <-> 6-phospho-D-glucono-1,5-lactone + H+ + NADPH  (cytosol)
   Genes: scnpilot_p_inoc_scaffold_24_21612_23051__

2. 6-phosphogluconolactonase (PGL), EC 3.1.1.31
   6-phospho-D-glucono-1,5-lactone + H2O -> 6-Phospho-D-gluconate + H+  (cytosol)
   Genes: scnpilot_p_inoc_scaffold_24_24052_24768__

3. 6-phosphogluconate dehydratase (EDD), EC 4.2.1.12
   6-Phospho-D-gluconate -> 2-Dehydro-3-deoxy-D-gluconate 6-phosphate + H2O  (cytosol)
   Genes: scnpilot_p_inoc_scaffold_24_24903_26819__

4. 2-dehydro-3-deoxy-phosphogluconate aldolase (EDA), EC 4.1.2.14, 4.1.2.55
   2-Dehydro-3-deoxy-D-gluconate 6-phosphate -> Glyceraldehyde 3-phosphate + Pyruvate  (cytosol)
   Genes: scnpilot_p_inoc_scaffold_24_26863_27522__ or scnpilot_p_inoc_scaffold_84_279799_280437__

5. Transaldolase (TALA), EC 2.2.1.2
   Glyceraldehyde 3-phosphate + Sedoheptulose 7-phosphate <-> D-Erythrose 4-phosphate + D-Fructose 6-phosphate  (cytosol)
   Genes: scnpilot_p_inoc_scaffold_394_178618_179119__

6. Transketolase (TKT2), EC 2.2.1.1
   D-Erythrose 4-phosphate + D-Xylulose 5-phosphate <-> D-Fructose 6-phosphate + Glyceraldehyde 3-phosphate  (cytosol)
   Genes: scnpilot_p_inoc_scaffold_38_123297_125303__

7. Transketolase (TKT1), EC 2.2.1.1
   Alpha-D-Ribose 5-phosphate + D-Xylulose 5-phosphate <-> Glyceraldehyde 3-phosphate + Sedoheptulose 7-phosphate  (cytosol)
   Genes: scnpilot_p_inoc_scaffold_38_123297_125303__

8. Phosphofructokinase (s7p) (PFK_3), EC 2.7.1.11
   ATP + Sedoheptulose 7-phosphate -> ADP + H+ + Sedoheptulose 1,7-bisphosphate  (cytosol)
   Genes: scnpilot_p_inoc_scaffold_38_61770_63026__

9. Sedoheptulose-bisphosphatase (SBP), EC 3.1.3.11, 3.1.3.37
   H2O + Sedoheptulose 1,7-bisphosphate -> Phosphate + Sedoheptulose 7-phosphate  (cytosol)

10. Phosphogluconate dehydrogenase (GND), EC 1.1.1.351, 1.1.1.44
   6-Phospho-D-gluconate + NADP+ -> CO2 + NADPH + D-Ribulose 5-phosphate  (cytosol)
   Genes: scnpilot_p_inoc_scaffold_227_120666_122813__

11. Ribulose 5-phosphate 3-epimerase (RPE), EC 5.1.3.1
   D-Ribulose 5-phosphate <-> D-Xylulose 5-phosphate  (cytosol)
   Genes: scnpilot_p_inoc_scaffold_43_93237_93911__

12. Ribose-5-phosphate isomerase (RPI), EC 5.3.1.6
   Alpha-D-Ribose 5-phosphate <-> D-Ribulose 5-phosphate  (cytosol)
   Genes: scnpilot_p_inoc_scaffold_38_81547_82194__ or scnpilot_p_inoc_scaffold_84_297849_298487__

13. Glucose 6 phosphate isomerase (G6PI), EC 5.1.3.15, 5.3.1.9
   D-Glucose 6-phosphate <-> Beta D glucose 6 phosphate  (cytosol)
   Genes: scnpilot_p_inoc_scaffold_211_191190_192704__

14. Beta-D-Glucose-6-phosphate NADP+ 1-oxoreductase (G6PBDH), EC 1.1.1.363, 1.1.1.49
   Beta D glucose 6 phosphate + NADP+ -> 6-phospho-D-glucono-1,5-lactone + H+ + NADPH  (cytosol)
   Genes: scnpilot_p_inoc_scaffold_24_21612_23051__

Genes: scnpilot_p_inoc_scaffold_24_26863_27522__, scnpilot_p_inoc_scaffold_84_279799_280437__, scnpilot_p_inoc_scaffold_24_24903_26819__, scnpilot_p_inoc_scaffold_24_21612_23051__, scnpilot_p_inoc_scaffold_211_191190_192704__, scnpilot_p_inoc_scaffold_227_120666_122813__, scnpilot_p_inoc_scaffold_38_61770_63026__, scnpilot_p_inoc_scaffold_24_24052_24768__, scnpilot_p_inoc_scaffold_43_93237_93911__, scnpilot_p_inoc_scaffold_38_81547_82194__, scnpilot_p_inoc_scaffold_84_297849_298487__, scnpilot_p_inoc_scaffold_394_178618_179119__, scnpilot_p_inoc_scaffold_38_123297_125303__